One subsystem of Lactobacillus paracasei subsp. paracasei Lpp228 (Tjmoutinho/Lactobacillus), a genome-scale metabolic model of Lacticaseibacillus paracasei subsp. paracasei Lpp228: 12 reactions and 5 genes.
The model file names no subsystems; reactions are grouped by the subsystem or pathway that their identifiers have in BiGG, VMH, KEGG or MetaCyc, so a group may be only a fragment of its pathway.

1. [Acyl-carrier-protein] acetyltransferase
   CoA + H+ + hexadecanoyl-acp ⇌ Palmitoyl-CoA + ACP  (cytosol)
   Genes: 1256205_._3_._peg_._2010

2. Malonyl-CoA:[acyl-carrier-protein] S-malonyltransferase, EC 2.3.1.39, 2.3.1.85, 2.3.1.86
   H+ + Malonyl-CoA + ACP ⇌ CoA + Malonyl-acyl-carrierprotein-  (cytosol)
   Genes: 1256205_._3_._peg_._2010

3. butyryl-[acyl-carrier protein]:malonyl-[acyl-carrier-protein] C-acyltransferase (decarboxylating), EC 2.3.1.179, 2.3.1.180, 2.3.1.41
   Butyryl-ACP + Malonyl-acyl-carrierprotein- → CO2 + 3-Oxohexanoyl-[acp] + ACP  (cytosol)
   Genes: 1256205_._3_._peg_._2008 and 1256205_._3_._peg_._2013

4. acetyl-CoA:[acyl-carrier-protein] S-acetyltransferase, EC 2.3.1.179, 2.3.1.180, 2.3.1.38
   Acetyl-CoA + ACP ⇌ CoA + Acetyl-ACP  (cytosol)
   Genes: 1256205_._3_._peg_._2008 and 1256205_._3_._peg_._2013

5. Acyl-[acyl-carrier-protein]:malonyl-[acyl-carrier-protein] C-acyltransferase (decarboxylating), EC 2.3.1.179, 2.3.1.180, 2.3.1.41
   Malonyl-acyl-carrierprotein- + Acetyl-ACP → CO2 + Acetoacetyl-ACP + ACP  (cytosol)
   Genes: 1256205_._3_._peg_._2008 and 1256205_._3_._peg_._2013

6. hexanoyl-[acyl-carrier protein]:malonyl-[acyl-carrier-protein] C-acyltransferase (decarboxylating), EC 2.3.1.179, 2.3.1.180, 2.3.1.41
   H+ + Hexanoyl-ACP + Malonyl-acyl-carrierprotein- → CO2 + 3-oxooctanoyl-acp + ACP  (cytosol)
   Genes: 1256205_._3_._peg_._2008 and 1256205_._3_._peg_._2013

7. Decanoyl-[acyl-carrier protein]:malonyl-[acyl-carrier-protein] C-acyltransferase (decarboxylating), EC 2.3.1.179, 2.3.1.180, 2.3.1.41
   Decanoyl-ACP + Malonyl-acyl-carrierprotein- → CO2 + 3-oxododecanoyl-acp + ACP  (cytosol)
   Genes: 1256205_._3_._peg_._2008 and 1256205_._3_._peg_._2013

8. dodecanoyl-[acyl-carrier-protein]:malonyl-[acyl-carrier-protein] C-acyltransferase (decarboxylating), EC 2.3.1.179, 2.3.1.180, 2.3.1.41
   Dodecanoyl-ACP + Malonyl-acyl-carrierprotein- → CO2 + 3-oxotetradecanoyl-acp + ACP  (cytosol)
   Genes: 1256205_._3_._peg_._2008 and 1256205_._3_._peg_._2013

9. Tetradecanoyl-[acyl-carrier protein]:malonyl-[acyl-carrier-protein] C-acyltransferase (decarboxylating), EC 2.3.1.179, 2.3.1.180, 2.3.1.41
   Myristoyl-ACP + Malonyl-acyl-carrierprotein- → CO2 + 3-oxohexadecanoyl-acp + ACP  (cytosol)
   Genes: 1256205_._3_._peg_._2008 and 1256205_._3_._peg_._2013

10. Octanoyl-[acyl-carrier protein]:malonyl-[acyl-carrier-protein] C-acyltransferase (decarboxylating), EC 2.3.1.179, 2.3.1.180, 2.3.1.41
   Octanoyl-ACP + Malonyl-acyl-carrierprotein- → CO2 + 3-oxodecanoyl-acp + ACP  (cytosol)
   Genes: 1256205_._3_._peg_._2008 and 1256205_._3_._peg_._2013

11. Palmitate:CoA ligase (AMP-forming), EC 6.2.1.3
   ATP + CoA + Palmitate → PPi + AMP + H+ + Palmitoyl-CoA  (cytosol)
   Genes: 1256205_._3_._peg_._547

12. Acetyl-CoA:carbon-dioxide ligase (ADP-forming), EC 6.4.1.2
   ATP + Acetyl-CoA + H2CO3 ⇌ ADP + Phosphate + H+ + Malonyl-CoA  (cytosol)
   Genes: 1256205_._3_._peg_._2484

Subsystem: Fatty acid biosynthesis